output_pathwaytools_ec042 (PaulineGHG/aucomana): L-lysine biosynthesis I
Organism: an organism or community that the file does not name
9 reactions and 11 genes.

reaction | equation | compartment | EC | gene rule | PMID
aspartate-semialdehyde dehydrogenase | NADP+ + L-aspartate 4-semialdehyde + phosphate <-> L-aspartyl-4-phosphate + NADPH + H+ | cytosol | - | EC042_3700 | -
bifunctional aspartokinase/homoserine dehydrogenase II] | L-aspartate + ATP -> L-aspartyl-4-phosphate + ADP | cytosol | - | (EC042_4314) or (EC042_4393) or (EC042_0001) | -
dihydrodipicolinate synthase | pyruvate + L-aspartate 4-semialdehyde -> (2S,4S)-4-hydroxy-2,3,4,5-tetrahydrodipicolinate + H2O + H+ | cytosol | - | EC042_2679 | -
dihydrodipicolinate reductase | (2S,4S)-4-hydroxy-2,3,4,5-tetrahydrodipicolinate + NAD(P)H + H+ -> (S)-2,3,4,5-tetrahydrodipicolinate + NAD(P)+ + H2O | cytosol | - | EC042_0033 | -
2,3,4,5-tetrahydropyridine-2-carboxylate N-succinyltransferase | H2O + succinyl-CoA + (S)-2,3,4,5-tetrahydrodipicolinate -> N-succinyl-2-amino-6-ketopimelate + CoA | cytosol | - | EC042_0164 | -
acetylornithine/succinyldiaminopimelate aminotransferase | L-glutamate + N-succinyl-2-amino-6-ketopimelate -> 2-oxoglutarate + N-succinyl-L,L-2,6-diaminopimelate | cytosol | - | EC042_3622 | -
succinyl-diaminopimelate desuccinylase | H2O + N-succinyl-L,L-2,6-diaminopimelate -> L,L-diaminopimelate + succinate | cytosol | - | EC042_2672 | -
diaminopimelate epimerase | L,L-diaminopimelate <-> meso-diaminopimelate | cytosol | - | EC042_4189 | -
diaminopimelate decarboxylase | meso-diaminopimelate + H+ -> L-lysine + CO2 | cytosol | - | EC042_3036 | -

Genes: EC042_3700, EC042_4314, EC042_4393, EC042_0001, EC042_3036, EC042_4189, EC042_2679, EC042_0033, EC042_2672, EC042_3622, EC042_0164